AGORA2 Streptococcus pneumoniae GA44378: Vitamin B6 metabolism
Organism: Streptococcus pneumoniae GA44378
4 reactions and 5 genes.

reaction | equation | compartment | EC | gene rule | PMID
4HTHRS: 4-Hydroxy-L-threonine synthase | H2O + O-Phospho-4-hydroxy-L-threonine => 4-Hydroxy-L-threonine + phosphate | cytosol | 4.2.3.1 | SPAR82_RS13460 | -
E4PD: Erythrose 4-phosphate dehydrogenase | D-Erythrose 4-phosphate + H2O + NAD+ <=> 4-Phospho-D-erythronate + 2 H+ + NADH | cytosol | 1.2.1.72 | 760823.3.2015.peg | -
PLPS: Pyridoxine biosynthesis glutamine amidotransferase | Glyceraldehyde 3-phosphate + L-glutamine + D-ribulose 5-phosphate(2-) => L-glutamate + 3 H2O + H+ + phosphate + Pyridoxal 5-phosphate | cytosol | 2.4.2.- | SPAR82_RS10285 or SPAR82_RS10290 | -
PYDXK: Pyridoxal Kinase | ATP + Pyridoxal => ADP + H+ + Pyridoxal 5-phosphate | cytosol | 2.7.1.35 | 760823.3.1584_12.peg | -

Genes: SPAR82_RS13460, 760823.3.2015.peg, SPAR82_RS10285, SPAR82_RS10290, 760823.3.1584_12.peg